One subsystem of Carnobacterium_maltaromaticum_A39_bc83_testmultiplegenomes (TheMEMOLab/SalmonMicrobialGenomeAtlas_SMGA), a genome-scale metabolic model of Carnobacterium maltaromaticum: 3 reactions and 6 genes.
The model file names no subsystems; reactions are grouped by the subsystem or pathway that their identifiers have in BiGG, VMH, KEGG or MetaCyc, so a group may be only a fragment of its pathway.

reaction | equation | compartment | EC | gene rule | PMID
glutamate racemase | L-Glutamate <-> D-Glutamate | cytosol | 5.1.1.3 | Carnobacterium_maltaromaticum_A39_bc83__testmultiplegenomes.RAST.CDS.2497 or Carnobacterium_maltaromaticum_A39_bc83__testmultiplegenomes.RAST.CDS.2498 | -
UDP N acetylmuramoyl L alanine D glutamate ligaseADP forming | ATP + D-Glutamate + UDP-N-acetylmuramoyl-L-alanine -> ADP + Phosphate + H+ + UDP-N-acetylmuramoyl-L-alanyl-D-glutamate | cytosol | 6.3.2.9 | Carnobacterium_maltaromaticum_A39_bc83__testmultiplegenomes.RAST.CDS.1365 or Carnobacterium_maltaromaticum_A39_bc83__testmultiplegenomes.RAST.CDS.1366 | -
UDP N acetylmuramate L alanine ligase ADP forming | ATP + L-Alanine + UDP-N-acetylmuramate -> ADP + Phosphate + H+ + UDP-N-acetylmuramoyl-L-alanine | cytosol | 6.3.2.8 | Carnobacterium_maltaromaticum_A39_bc83__testmultiplegenomes.RAST.CDS.1301 or Carnobacterium_maltaromaticum_A39_bc83__testmultiplegenomes.RAST.CDS.1300 | -

Genes: Carnobacterium_maltaromaticum_A39_bc83__testmultiplegenomes.RAST.CDS.2497, Carnobacterium_maltaromaticum_A39_bc83__testmultiplegenomes.RAST.CDS.2498, Carnobacterium_maltaromaticum_A39_bc83__testmultiplegenomes.RAST.CDS.1365, Carnobacterium_maltaromaticum_A39_bc83__testmultiplegenomes.RAST.CDS.1366, Carnobacterium_maltaromaticum_A39_bc83__testmultiplegenomes.RAST.CDS.1301, Carnobacterium_maltaromaticum_A39_bc83__testmultiplegenomes.RAST.CDS.1300

Subsystem: D-Glutamine and D-glutamate metabolism